One subsystem of Ecoli2011-iJO1366 (ankueken/network_reduction_by_balanced_complexes), a genome-scale metabolic model of an organism or community that the file does not name: 29 reactions.
The model file names no subsystems; reactions are grouped by the subsystem or pathway that their identifiers have in BiGG, VMH, KEGG or MetaCyc, so a group may be only a fragment of its pathway.

1. Enolase, EC 4.2.1.11
   D-Glycerate 2-phosphate => H2O + Phosphoenolpyruvate  (cytosol)

2. Pyruvate kinase, EC 2.7.1.40
   ADP C10H12N5O10P2 + H+ + Phosphoenolpyruvate => ATP C10H12N5O13P3 + Pyruvate  (cytosol)

3. Pyruvate dehydrogenase, EC 1.2.1, 1.2.1.51, 1.2.4.1
   CoA + NAD+ + Pyruvate => Acetyl-CoA + CO2 + NADH  (cytosol)

4. Phosphoenolpyruvate synthase, EC 2.7.9.2
   ATP C10H12N5O13P3 + H2O + Pyruvate => AMP C10H12N5O7P + 2 H+ + Phosphoenolpyruvate + Phosphate  (cytosol)

5. Enolase, EC 4.2.1.11
   H2O + Phosphoenolpyruvate => D-Glycerate 2-phosphate  (cytosol)

6. Phosphoglycerate mutase, EC 5.4.2.1, 5.4.2.11, 5.4.2.12
   D-Glycerate 2-phosphate => 3-Phospho-D-glycerate  (cytosol)

7. Phosphoglycerate kinase, EC 2.7.2.3
   3-Phospho-D-glycerate + ATP C10H12N5O13P3 => 3-Phospho-D-glyceroyl phosphate + ADP C10H12N5O10P2  (cytosol)

8. Glyceraldehyde-3-phosphate dehydrogenase, EC 1.2.1.12, 1.2.1.59
   3-Phospho-D-glyceroyl phosphate + H+ + NADH => Glyceraldehyde 3-phosphate + NAD+ + Phosphate  (cytosol)

9. Glyceraldehyde-3-phosphate dehydrogenase, EC 1.2.1.12, 1.2.1.59
   Glyceraldehyde 3-phosphate + NAD+ + Phosphate => 3-Phospho-D-glyceroyl phosphate + H+ + NADH  (cytosol)

10. Phosphoglycerate kinase, EC 2.7.2.3
   3-Phospho-D-glyceroyl phosphate + ADP C10H12N5O10P2 => 3-Phospho-D-glycerate + ATP C10H12N5O13P3  (cytosol)

11. Phosphoglycerate mutase, EC 5.4.2.1, 5.4.2.11, 5.4.2.12
   3-Phospho-D-glycerate => D-Glycerate 2-phosphate  (cytosol)

12. Fructose 6-phosphate aldolase, EC 4.1.2
   Dihydroxyacetone + Glyceraldehyde 3-phosphate => D-Fructose 6-phosphate  (cytosol)

13. Fructose 6-phosphate aldolase, EC 4.1.2
   D-Fructose 6-phosphate => Dihydroxyacetone + Glyceraldehyde 3-phosphate  (cytosol)

14. Fructose-bisphosphate aldolase, EC 4.1.2.13
   Dihydroxyacetone phosphate + Glyceraldehyde 3-phosphate => D-Fructose 1,6-bisphosphate  (cytosol)

15. Fructose-bisphosphate aldolase, EC 4.1.2.13
   D-Fructose 1,6-bisphosphate => Dihydroxyacetone phosphate + Glyceraldehyde 3-phosphate  (cytosol)

16. Triose-phosphate isomerase, EC 5.3.1.1
   Dihydroxyacetone phosphate => Glyceraldehyde 3-phosphate  (cytosol)

17. Triose-phosphate isomerase, EC 5.3.1.1
   Glyceraldehyde 3-phosphate => Dihydroxyacetone phosphate  (cytosol)

18. Fructose-bisphosphatase, EC 3.1.3.11
   D-Fructose 1,6-bisphosphate + H2O => D-Fructose 6-phosphate + Phosphate  (cytosol)

19. Phosphofructokinase, EC 2.7.1.11
   ATP C10H12N5O13P3 + D-Fructose 6-phosphate => ADP C10H12N5O10P2 + D-Fructose 1,6-bisphosphate + H+  (cytosol)

20. Glucose-6-phosphate isomerase, EC 5.3.1.9
   D-Fructose 6-phosphate => D-Glucose 6-phosphate  (cytosol)

21. Glucose-6-phosphate phosphatase, EC 3.1.3.58, 3.1.3.9
   D-Glucose 6-phosphate + H2O => glc-D + Phosphate  (cytosol)

22. Hexokinase (D-glucose:ATP), EC 2.7.1.1, 2.7.1.2
   ATP C10H12N5O13P3 + glc-D => ADP C10H12N5O10P2 + D-Glucose 6-phosphate + H+  (cytosol)

23. Glucose-6-phosphate isomerase, EC 5.3.1.9
   D-Glucose 6-phosphate => D-Fructose 6-phosphate  (cytosol)

24. 1,4-alpha-glucan branching enzyme (glycogen -> bglycogen), EC 2.4.1.18
   Glycogen C6H10O5 => Branching glycogen  (cytosol)

25. Glycogen phosphorylase, EC 2.4.1.1
   Branching glycogen + Phosphate => D-Glucose 1-phosphate  (cytosol)

26. Glucose-1-phosphate adenylyltransferase, EC 2.7.7.27
   ATP C10H12N5O13P3 + D-Glucose 1-phosphate + H+ => ADPglucose C16H23N5O15P2 + Diphosphate  (cytosol)

27. Glycogen synthase (ADPGlc), EC 2.4.1.21
   ADPglucose C16H23N5O15P2 => ADP C10H12N5O10P2 + Glycogen C6H10O5 + H+  (cytosol)

28. Glycogen phosphorylase
   Glycogen C6H10O5 + Phosphate => D-Glucose 1-phosphate  (cytosol)

29. Glycogen debranching enzyme (bglycogen -> glycogen), EC 2.4.1.18
   Branching glycogen => Glycogen C6H10O5  (cytosol)

Subsystem: Glycolysis / Gluconeogenesis